A KEGG organism pathway
Organism: Shewanella sp. LZH-2 (Prokaryotes > Bacteria > other Gammaproteobacteria > Shewanella)
The steps and any description are KEGG's general ones. This genome's genes are matched to them by orthology.
Only part of this genome's gene assignments is listed here.

Genes:
ffs (JM642_12560): signal recognition particle 4.5S RNA [K01983]
secA (JM642_02390): preprotein translocase subunit SecA [K03070; EC 7.4.2.8]
secB (JM642_00235): preprotein translocase subunit SecB [K03071]
secE (JM642_00940): preprotein translocase subunit SecE [K03073]
secF (JM642_07200): preprotein translocase subunit SecF [K03074]
secF (JM642_15230): preprotein translocase subunit SecF [K03074]
secG (JM642_15195): preprotein translocase subunit SecG [K03075]
secY (JM642_01105): preprotein translocase subunit SecY [K03076]
lepB (JM642_14570): signal peptidase I [K03100; EC 3.4.21.89]
lspA (JM642_05315): signal peptidase II [K03101; EC 3.4.23.36]
ffh (JM642_14525): signal recognition particle subunit SRP54 [K03106; EC 3.6.5.4]
ftsY (JM642_19345): fused signal recognition particle receptor [K03110]
tatA (JM642_02480): sec-independent protein translocase protein TatA [K03116]
tatB (JM642_02475): sec-independent protein translocase protein TatB [K03117]
tatC (JM642_02470): sec-independent protein translocase protein TatC [K03118]
yajC (JM642_07190): preprotein translocase subunit YajC [K03210]
yidC (JM642_20295): YidC/Oxa1 family membrane protein insertase [K03217]

Name of this pathway: Protein export - Shewanella sp. LZH-2
KEGG pathway shel03060
Class: Genetic Information Processing > Folding, sorting and degradation

The protein export is the active transport of proteins from the cytoplasm to the exterior of the cell, or to the periplasmic compartment in Gram-negative bacteria. The sec dependent pathway is the general protein export system that transports newly synthesized proteins into or across the cell membrane. The translocation channel is formed from a conserved trimeric membrane protein complex, called the Sec61/SecY complex. The twin-arginine translocation (Tat) pathway is another protein transport system that transports folded proteins in bacteria, archaea, and chloroplasts. Many Tat systems comprise three functionally different membrane proteins, TatA, TatB, and TatC, but TatA and TatE seem to have overlapping functions, with TatA having by far the more important role.
